Exchange and demand reactions in an organism or community that the file does not name
Subsystem of SRR9220567.asm1 (Gibbons-Lab/2021_microbiome_course_data), a genome-scale metabolic model of an organism or community that the file does not name. It holds 445 reactions.

Boundary reactions, cytosol, leaves the system: 2-Octaprenyl-6-hydroxyphenol; P-Cresol; Heme O C49H56FeN4O5; Lipoate (protein bound); Siroheme; 4-Hydroxy-benzyl alcohol.
Boundary reactions, extracellular space, both ways: (R)-Propane-1,2-diol; (S)-Propane-1,2-diol; 1,4-alpha-D-glucan; 1,5-Diaminopentane; 2',3'-Cyclic AMP; 2',3'-Cyclic CMP; 2',3'-Cyclic GMP; 2',3'-Cyclic UMP; 2,3-diaminopropionate; 2,5-diketo-D-gluconate; Meso-2,6-Diaminoheptanedioate; 2-Aminoethylphosphonate; 2-Dehydro-3-deoxy-D-gluconate; 2 Hydroxymethyl phenol; N 2 methyl 3 5 dinitrophenyl 4 methyl 3 5 dinitroaniline; D-Glycerate 2-phosphate; 3,4-Dihydroxyphenylacetaldehyde; N N bis 3 5 dinitrotolyl amine; 3 AMP; 3 CMP; Guanosine 3 phosphate; 3 Hydroxy 4 acetylthiobutanoic acid; 3-hydroxycinnamic acid; 3 Hydroxyphenylacetic acid C8H8O3; 3-(3-hydroxy-phenyl)propionate; 3-Methylbutanoic acid; 3-Oxoadipate; 3-Phospho-D-glycerate; 3 UMP; 4-Aminobutanoate; 4-aminobenzoyl-glutamate; 4-Amino-5-hydroxymethyl-2-methylpyrimidine; 4 Hydroxyphenylacetic acid C8H8O3; 4-Hydroxyphenylacetaldehyde; 4-Hydroxyphenylacetate; 4-Hydroxy-L-threonine; 5-Dehydro-D-gluconate; 5'-deoxyribose; 5-Methylthio-5-deoxy-D-ribulose 1-phosphate; 5-Methylthio-D-ribose; 6 Aminopenicillanic acid; 6 acetylthiohexanoic acid; L-alanine-D-glutamate-meso-2,6-diaminoheptanedioate-D-alanine; L-alanine-D-glutamate-meso-2,6-diaminoheptanedioate; L-alanine-D-glutamate; L-alanine-L-glutamate; Acetate; Acetoacetate; Acetaldehyde; N-Acetyl-D-galactosamine 1-phosphate; N-Acetyl-D-galactosamine; N-Acetyl-D-glucosamine 1-phosphate; N-Acetyl-D-glucosamine; N-Acetyl-D-mannosamine; N-Acetylmuramate; N-Acetylneuraminate; Cis-Aconitate; O-Acetyl-L-serine; R Acetoin; Adenine; Adenosine; Agmatine; Aminoimidazole-riboside; 2-Oxoglutarate; Beta-Alanine; Ala L asp L; Ala L glu L; Ala-L-Thr-L; D-Alanine; L-Alanine; Ala-Gln; Ala-His; Ala-Leu; D-Alanyl-D-alanine; L-alanylglycine; L alaninylhistidine; L alaninylleucine; L alaninylthreonine; L alaninyltryptophan; D-Allose; Allantoin; AMP; N-Acetyl-D-glucosamine(anhydrous)N-Acetylmuramic acid; D Arabinose; L-Arabinose; Arbutin; L-Arginine; L-Ascorbate; L-Asparagine; Arsenite; Arsenate; L-Aspartate; Butyrate (n-C4:0); Butanesulfonate; Butanesulfonate; Benzoate; Calcium; L-Carnosine; Cellobiose; Cys Gly; Choline; N,N'-diacetylchitobiose; Citrate; Chloride; CMP; CO2; Carbon monoxide; Co2+; Coprogen; Coprogen unloaded (no Fe(III)); Creatine cytosol; L-Carnitine; Cytosine; Crotonobetaine; Copper; Cu+; Hydrogen cyanide; Cyanate; D-Cysteine; L-Cysteine; Cytidine; Diacetylchitobiose; Deoxyadenosine; DAMP; Decanoate (n-C10:0); DCMP; Deoxycytidine; Dodecanoate (n-C12:0); DGMP; Deoxyguanosine; Dihydroxyacetone; DIMP C10H12N4O7P; Deoxyinosine; Dimethyl sulfide; Dimethyl sulfoxide; Dopamine; Deoxyribose; DTMP; DUMP; Deoxyuridine; 1-deoxy-D-xylulose; D-Xylonate; Enterochelin; Ethanolamine; Ethanesulfonate; Ethanesulfonate; Ethanol; D-Fructose 6-phosphate; Flavin adenine dinucleotide oxidized; Formaldehyde.
Boundary reactions, extracellular space, both ways: Fe2+; Iron (Fe3+); Fe(III)dicitrate; 2-3-dihydroxybenzoylserine trimer-Fe-III; Ferric 2,3-dihydroxybenzoylserine; Fe(III)hydroxamate; Fe(III)hydoxamate, unloaded; Ferrypyoverdine P putida KT2440 specific; Fe-enterobactin; Generic ferrioxamine-Fe-III; Ferroxamine minus Fe(3); FMN C17H19N4O9P; Folate; Formate; Formamide; D-Fructose; Fructoselysine; D-Fructuronate; L-Fucose; Fumarate; D-Glucose 1-phosphate; Sn-Glycero-3-phosphocholine; Sn-Glycero-3-phosphoethanolamine; Glycerophosphoglycerol; Sn-Glycero-3-phospho-1-inositol; Glycerophosphoserine; D-Glucose 6-phosphate; Alpha-D-Galactose 1-phosphate; Beta D-Galactose; D-Galactose; D Galactosamine C6H13NO5; D-Galactarate; D-Galactonate; L-Galactonate; D Galactarate; Galactitol; D-Galacturonate; D-Glucosamine 6-phosphate; D-Glucosamine; GDP; D-Glucose; Alpha D-glucose; D-Gluconate; D-Glucarate; D-Glucuronate 1-phosphate; D-Glucuronate; L-Glutamine; L-Glutamate; Beta-1,3/1,4-glucan (Barley, n=4, Glc beta1->3,4 Glc); Beta-1,3/1,4-glucan (Barley, n=6, Glc beta1->3,4 Glc); Gly asn L; Gly asp L; Gly-Cys; Glycine; Gly-Gln; Gly glu L; Gly-Leu; Gly-Met; Gly-Phe; Gly pro L C7H12N2O3; Gly-Tyr; D-Glyceraldehyde; Glycine betaine; Glycerol 2-phosphate; Glycerol 3-phosphate; (R)-Glycerate; Glycerol; Glycolate; L glycinylglutamine; L glycinylglutamate; Glycylglycine; Glycine-glycine-glutamine tripeptide; L Glycinylmethionine; Glycylphenylalanine; L glycinylserine; GMP; Guanosine; Oxidized glutathione; Reduced glutathione; GTP; Guanine; Hydrogen; Hydrogen peroxide; H2O; Hydrogen sulfide; H+; Bicarbonate; Hexadecanoate (n-C16:0); Hexadecenoate (n-C16:1); Hexanesulfonate; L-Histidine; L histidinylglycine; L histidinylhistidine; L-Homoserine; Heptanoate; Hydroquinone; Hexanoate (n-C6:0); Hypoxanthine; Isobutanol; Isocitrate; L-Idonate; L-Isoleucine; IMP; Indole 3 acetate; Indole; Myo-Inositol; Inosine; Isethionic acid; Iron bound extracellular staphyloferrin A; Iron bound extracellular staphyloferrin B; Isethionate; Potassium; D-Lactate; L-Lactate; Lactose; L-Leucine; Leucylleucine; Lipoate; Laminaribiose; Linoleic acid (all cis C18:2) n-6; L-Lysine; Lysine-glutamine-glycine tripeptide; L-Lyxose; M-Xylene; Alpha Methyl D glucoside; D-Malate; L-Malate; Maltose; Maltoheptaose; Maltohexaose; Maltopentaose; Maltotriose; Maltotetraose; D-Mannose 6-phosphate; D-Mannose; 2(alpha-D-Mannosyl)-D-glycerate; Beta Methylglucoside; Melibiose; Methanol; Met L ala L C8H16N2O3S; D-Methionine; L-Methionine; 1-O-methyl-Beta-D-glucuronate; L methionine R oxide; L Methionine S oxide; L-methionine-R-sulfoxide; L-Methionine Sulfoxide; Magnesium; Myo-Inositol hexakisphosphate; S-Methyl-L-methionine.
Boundary reactions, extracellular space, both ways: Manganese; D-Mannitol; Molybdate; Methanesulfonate; (2R,4S)-2-methyl-2,3,3,4-tetrahydroxytetrahydrofuran; Nitrous oxide; Nicotinate; Ammonium; NMN; Nitrite; Nitrate; Nitric oxide; Nonanoate; O2; Superoxide anion; Oxaloacetate; Octadecanoate (n-C18:0); Octadecenoate (n-C18:1); Octanoate (n-C8:0); D-Ornithine; L Ornithine; Ornithine; Orotate; P-methyltoluene; Phenylacetic acid; Phenylacetaldehyde; Phenylethyl alcohol; Phenethylamine; Penicillin G C16H18N2O4S; Pentanesulfonate; Phosphoenolpyruvate; L-Phenylalanine; 10 Phenyldecanoic acid; 7 Phenylheptanoic acid; 6 Phenylhexanoic acid; Protoheme; 9 Phenylnonanoic acid; 8 Phenyloctanoic acid; 5 phenylvaleric acid; Phosphate; (R)-Pantothenate; Propionate (n-C3:0); Propanal; Phosphonate; Diphosphate; Phenylpropanoate; Phosphonate; L-Proline; L-Prolinylglycine; Proline-histidine-glutamine tripeptide; Psicoselysine; O-Phospho-L-serine; Pseudouridine; Pentanoate; Putrescine; Petroselaidic acid; Pyridoxamine; Pyridoxal; Pyridoxine; Pyoverdine P putida specific; Pyruvate; Quinate; Alpha-D-Ribose 5-phosphate; Raffinose; D-Ribose; Riboflavin C17H20N4O6; L-Rhamnose; N Ribosylnicotinamide; Sulfur; Salicylate; Salmochelin-S4; Salmochelin-S4-Fe-III; Salicin; D-Sorbitol; Selenate; D-Serine; L-Serine; Serine-glutamine-glycine tripeptide; Siroheme; Shikimate; Selenite; Sulfite; Sulfate; Spermidine; Staphyloferrin A; Staphyloferrin B; Succinate; Sucrose; Sulfoacetate; Sulfoacetate; D-Tagatose; D-tartrate; L-tartrate; Taurine; Thiocyanate; Tetrathionate; Tagatose; Thiamin; L-Threonine; L-Threonine O-3-phosphate; Thymine; Thymidine; Trimethylamine; Trimethylamine N-oxide; 2 4 6 Trinitrotoluene; Toluene; Trehalose; L-Tryptophan; Thiosulfate; Tetradecanoate (n-C14:0); Tetradecenoate (n-C14:1); Trithionate; Tyramine; L-Tyrosine; Phosphotyrosine; UDP-N-acetyl-D-glucosamine; Undecaprenyl diphosphate; Undecaprenyl phosphate; UDP-N-acetyl-D-galactosamine; UDPglucose; UDPgalactose; UDP-D-glucuronate; UMP; Uracil; Urate; Urea; Uridine; Vaccenic acid; D Valine; L-Valine; Xanthine; Xanthosine 5'-phosphate; Xanthosine; Xylotriose; D-Xylose; Xylan (4 backbone units, 1 glcur side chain); Xylobiose; L-Xylulose; Zinc.